Taurine and hypotaurine metabolism in Clostridioides difficile R20291
Subsystem of 645463.57 (emmamglass/PATHGENN), a genome-scale metabolic model of Clostridioides difficile R20291. It holds 3 reactions and 6 genes.
The model file names no subsystems; reactions are grouped by the subsystem or pathway that their identifiers have in BiGG, VMH, KEGG or MetaCyc, so a group may be only a fragment of its pathway.
Gene identifiers with a prefix, such as cdc:CD196_2524, appear to be sequence matches in KEGG and can belong to other species.

1. Acetyl-Coa:Phosphate Acetyltransferase (rxn34298_c), EC 2.3.1.8
   Phosphate + Acetyl-CoA ⇌ Acetylphosphate + CoA  (cytosol)
   Genes: cdc:CD196_2524 or rtg:NCTC13098_06494 or pdc:CDIF630_02124

2. Acetate Kinase (Ec:2.7.2.1) (rxn34299_c), EC 2.7.2.15
   ATP + Acetate ⇌ ADP + Acetylphosphate  (cytosol)
   Genes: cdf:CD630_11750

3. (5-L-Glutamyl)-Peptide:Taurine 5-Glutamyltransferase (rxn06025_c), EC 2.3.2.2
   Taurine + (5-L-Glutamyl)-peptide ⇌ 5-Glutamyl-taurine + Peptide  (cytosol)
   Genes: hpaz:K756_11830 or cdf:CD630_15340